Phenylalanine metabolism in Filifactor alocis ATCC 35896
Subsystem of KBase model GCF_000163895.2, a genome-scale metabolic model of Filifactor alocis ATCC 35896. It holds 4 reactions and 2 genes.
The model file names no subsystems; reactions are grouped by the subsystem or pathway that their identifiers have in BiGG, VMH, KEGG or MetaCyc, so a group may be only a fragment of its pathway.

1. 2-phenylacetamide amidohydrolase (rxn01843_c0), EC 3.5.1.4
   H2O + H+ + 2-Phenylacetamide <-> NH3 + PACT  (cytosol)
   Genes: HMPREF0389_RS02650

2. (S)-3-hydroxyacyl-CoA:NAD+ oxidoreductase (rxn04750_c0), EC 1.1.1.157, 1.1.1.35
   NAD + 4 H+ + (3S)-3-Hydroxyadipyl-CoA <-> NADH + 3-Oxoadipyl-CoA  (cytosol)
   Genes: HMPREF0389_RS06040

3. L-Phenylalanine:oxygen 2-oxidoreductase (decarboxylating) (rxn00489_c0), EC 1.11.1.21, 1.11.1.7, 1.13.12.9
   H2O + CO2 + 2-Phenylacetamide -> O2 + L-Phenylalanine  (cytosol)

4. rxn03783 (rxn03783_c0), EC 1.14.13.-
   H2O + NAD + 2-Hydroxyphenylacetate -> NADH + O2 + PACT  (cytosol)

Genes: HMPREF0389_RS02650, HMPREF0389_RS06040